Murein Biosynthesis in Lactobacillus mucosae LM1
Subsystem of EMBL GEMs Lactobacillus mucosae LM1, a genome-scale metabolic model of Lactobacillus mucosae LM1. It holds 3 reactions and 4 genes.
The model file names no subsystems; reactions are grouped by the subsystem or pathway that their identifiers have in BiGG, VMH, KEGG or MetaCyc, so a group may be only a fragment of its pathway.

1. Murein polymerizing transglycosylase
   2 Undecaprenyl-diphospho-N-acetylmuramoyl-(N-acetylglucosamine)-L-ala-D-glu-meso-2,6-diaminopimeloyl-D-ala-D-ala [cytosol] → 2 H+ [cytosol] + 2 Undecaprenyl diphosphate [cytosol] + Two linked disacharide pentapeptide murein units (uncrosslinked, middle of chain) [periplasm]
   Genes: WP_006499698.1 or WP_006500092.1

2. Murein D,D-carboxypeptidase (murein5p5p) (periplasm), EC 3.4.16.4
   H2O + Two linked disacharide pentapeptide murein units (uncrosslinked, middle of chain) → D-Alanine + Two linked disacharide pentapeptide and tetrapeptide murein units (uncrosslinked, middle of chain)  (periplasm)
   Genes: WP_006500355.1 or WP_006500703.1

3. Murein D,D-carboxypeptidase (murein5p4p) (periplasm), EC 3.4.16.4
   H2O + Two linked disacharide pentapeptide and tetrapeptide murein units (uncrosslinked, middle of chain) → D-Alanine + Two linked disacharide tetrapeptide murein units (uncrosslinked, middle of chain)  (periplasm)
   Genes: WP_006500355.1 or WP_006500703.1